De Novo Triacylglycerol Biosynthesis TG(16:1(9Z)/22:0/22:5(4Z,7Z,10Z,13Z,16Z)) (SMP0021274, PW022149)

Organism: Homo sapiens
Category: Metabolic

Description:
A triglyceride (TG, triacylglycerol, TAG, or triacylglyceride) is an ester derived from glycerol and three fatty acids. Triglycerides are the main constituents of body fat in humans and other animals, as well as vegetable fat. They are also present in the blood to enable the bidirectional transference of adipose fat and blood glucose from the liver, and are a major component of human skin oils. (Wikipedia) De novo biosynthesis of triglycerides is also known as the phosphatidic acid pathway, and it is mainly associated with the liver and adipose tissue. All membrane-localized enzymes are coloured dark green in the image. First, dihydroxyacetone phosphate (or glycerone phosphate) from glycolysis is used by the cytosolic enzyme glycerol-3-phosphate dehydrogenase [NAD(+)] to synthesize sn-glycerol 3-phosphate. Second, the mitochondrial outer membrane enzyme glycerol-3-phosphate acyltransferase esterifies an acyl-group to the sn-1 position of sn-glycerol 3-phosphate to form 1-acyl-sn-glycerol 3-phosphate (lysophosphatidic acid or LPA). The next three steps are localized to the endoplasmic reticulum membrane. The enzyme 1-acyl-sn-glycerol-3-phosphate acyltransferase converts LPA into phosphatidic acid (1,2-diacyl-sn-glycerol 3-phosphate) by esterifying an acyl-group to the sn-2 position of the glycerol backbone. Next, magnesium-dependent phosphatidate phosphatase catalyzes the conversion of phosphatidic acid into diacylglycerol. Last, the enzyme diacylglycerol O-acyltransferase synthesizes triacylglycerol from diacylglycerol and a fatty acyl-CoA.

Proteins:
Glycerol-3-phosphate acyltransferase 1, mitochondrial (GPAM, Q9HCL2); Glycerol-3-phosphate dehydrogenase [NAD(+)], cytoplasmic (GPD1, P21695); 1-acyl-sn-glycerol-3-phosphate acyltransferase alpha (AGPAT1, Q99943); Diacylglycerol O-acyltransferase 1 (DGAT1, O75907); Phosphatidate phosphatase LPIN1 (LPIN1, Q14693)

Metabolites:
Coenzyme A; DG(16:1(9Z)/22:0/0:0); Dihydroxyacetone phosphate; Docosanoyl-CoA; Glycerol 3-phosphate; Hydrogen Ion; LPA(16:1(9Z)/0:0); NAD; NADH; Osbondoyl-CoA; PA(16:1(9Z)/22:0); Palmitoleyl-CoA; Phosphate; TG(16:1(9Z)/22:0/22:5(4Z,7Z,10Z,13Z,16Z)); Water

Reactions:
1. NADH + Dihydroxyacetone phosphate + Hydrogen Ion => NAD + Glycerol 3-phosphate; catalyst: Glycerol-3-phosphate dehydrogenase [NAD(+)], cytoplasmic (GPD1)
2. Palmitoleyl-CoA + Glycerol 3-phosphate => Coenzyme A + LPA(16:1(9Z)/0:0); catalyst: Glycerol-3-phosphate acyltransferase 1, mitochondrial (GPAM)
3. LPA(16:1(9Z)/0:0) + Docosanoyl-CoA => Coenzyme A + PA(16:1(9Z)/22:0); catalyst: 1-acyl-sn-glycerol-3-phosphate acyltransferase alpha (AGPAT1)
4. Water + PA(16:1(9Z)/22:0) => DG(16:1(9Z)/22:0/0:0) + Phosphate; catalyst: Phosphatidate phosphatase LPIN1 (LPIN1)
5. Osbondoyl-CoA + DG(16:1(9Z)/22:0/0:0) => TG(16:1(9Z)/22:0/22:5(4Z,7Z,10Z,13Z,16Z)) + Coenzyme A; catalyst: Diacylglycerol O-acyltransferase 1 (DGAT1)

Linked pathways:
Glycolysis via Dihydroxyacetone phosphate

References:
PMID 18238778, PMID 21873652, PMID 16214399, PMID 8944226, PMID 24549054, PMID 7772607, PMID 14702039, PMID 17974005